EMBL GEMs Pirellula staleyi DSM 6068: Nitrogen metabolism
Organism: Pirellula staleyi DSM 6068
8 reactions and 7 genes.
The model file names no subsystems; reactions are grouped by the subsystem or pathway that their identifiers have in BiGG, VMH, KEGG or MetaCyc, so a group may be only a fragment of its pathway.

1. Agmatine deaminase, EC 3.5.3.12
   Agmatine + H2O → H+ + Ammonium + N-Carbamoylputrescine  (cytosol)
   Genes: WP_012911408.1

2. N-carbamoylputrescine amidohydrolase
   2 H+ + 2 H2O + N-Carbamoylputrescine → Bicarbonate + Ammonium + Putrescine  (cytosol)
   Genes: WP_012911409.1

3. Allantoinase, EC 3.5.2.5
   Allantoin + H2O → Allantoate + H+  (cytosol)

4. GLYCL 2, EC 2.1.2.10
   CO2 + 5,10-Methylenetetrahydrofolate + NADH + Ammonium → Glycine + NAD+ + 5,6,7,8-Tetrahydrofolate  (cytosol)
   Genes: WP_012913574.1

5. Carboxylic acid dissociation
   CO2 + H2O ⇌ Carbonic acid  (cytosol)
   Genes: WP_012912164.1 or WP_012912937.1

6. Ferredoxin-Nitrite Reductase, EC 1.7.7.1
   8 H+ + Nitrite + 6 Reduced ferredoxin → 2 H2O + Ammonium + 6 Oxidized ferredoxin  (cytosol)
   Genes: WP_012912994.1

7. Nitrite Reductase (Ubiquinole-8, periplasm)
   3 Ubiquinol-8 [cytosol] + 2 H+ [periplasm] + Nitrite [periplasm] → 3 Ubiquinone-8 [cytosol] + 2 H2O [periplasm] + Ammonium [periplasm]

8. Ureidoglycolate hydrolase, EC 3.5.3.19
   2 H+ + H2O + (-)-Ureidoglycolate → CO2 + Glyoxylate + 2 Ammonium  (cytosol)
   Genes: WP_081441598.1

Genes: WP_012911408.1, WP_012911409.1, WP_012913574.1, WP_012912164.1, WP_012912937.1, WP_012912994.1, WP_081441598.1